Vitamin B6 metabolism in Helicobacter pylori BM013A
Subsystem of AGORA2 Helicobacter pylori BM013A, a genome-scale metabolic model of Helicobacter pylori BM013A, version 2.01. It holds 6 reactions and 6 genes.
Reactions are grouped by the subsystem they have in other AGORA2 strains.

reaction | equation | compartment | EC | gene rule | PMID
E4PD: Erythrose 4-phosphate dehydrogenase | D-Erythrose 4-phosphate + H2O + NAD+ ⇌ 4-Phospho-D-erythronate + 2 H+ + NADH | cytoplasm | 1.2.1.72 | Helicobacter_pylori_BM013A__.RAST.CDS.868 or Helicobacter_pylori_BM013A__.RAST.CDS.1290 | -
PDX5PSYN: pyridoxine 5-phosphate synthase | 3-Amino-2-oxopropyl phosphate + 1-deoxy-D-xylulose 5-phosphate → 2 H2O + H+ + Pyridoxine 5-phosphate + phosphate | cytoplasm | 2.6.99.2 | Helicobacter_pylori_BM013A__.RAST.CDS.1582 | -
PLPS: Pyridoxine biosynthesis glutamine amidotransferase | Glyceraldehyde 3-phosphate + L-glutamine + D-ribulose 5-phosphate(2-) → L-glutamate + 3 H2O + H+ + phosphate + Pyridoxal 5-phosphate | cytoplasm | 2.4.2.- | - | -
OHPBAT: O-Phospho-4-hydroxy-L-threonine:2-oxoglutarate aminotransferase | L-glutamate + 2-Oxo-3-hydroxy-4-phosphobutanoate ⇌ 2-Oxoglutarate + O-Phospho-4-hydroxy-L-threonine | cytoplasm | 2.6.1.52 | Helicobacter_pylori_BM013A__.RAST.CDS.684 | -
4HTHRS: 4-Hydroxy-L-threonine synthase | H2O + O-Phospho-4-hydroxy-L-threonine → 4-Hydroxy-L-threonine + phosphate | cytoplasm | 4.2.3.1 | Helicobacter_pylori_BM013A__.RAST.CDS.96 | -
PHTHRDH: NAD-dependent threonine 4-phosphate dehydrogenase | NAD+ + O-Phospho-4-hydroxy-L-threonine ⇌ 2-Amino-3-oxo-4-phosphonooxybutyrate + H+ + NADH | cytoplasm | 1.1.1.262 | Helicobacter_pylori_BM013A__.RAST.CDS.1583 | -

Genes: Helicobacter_pylori_BM013A__.RAST.CDS.96, Helicobacter_pylori_BM013A__.RAST.CDS.868, Helicobacter_pylori_BM013A__.RAST.CDS.1290, Helicobacter_pylori_BM013A__.RAST.CDS.684, Helicobacter_pylori_BM013A__.RAST.CDS.1582, Helicobacter_pylori_BM013A__.RAST.CDS.1583